A KEGG organism pathway
Organism: Streptococcus agalactiae ILRI005 (Prokaryotes > Bacteria > Bacilli > Streptococcus)
Derived from the reference map by orthology, which does not show that the pathway is active here.

## Genes
MSA_2300: DNA-directed RNA polymerase beta subunit [K03043; EC 2.7.7.6]
MSA_2310: DNA-directed RNA polymerase beta' subunit [K03046; EC 2.7.7.6]
MSA_1240: DNA-directed RNA polymerase alpha subunit [K03040; EC 2.7.7.6]
MSA_3820: DNA-directed RNA polymerase omega subunit [K03060; EC 2.7.7.6]
MSA_1690: DNA-directed RNA polymerase delta subunit [K03048]

This pathway is RNA polymerase - Streptococcus agalactiae ILRI005.
KEGG pathway sagi03020
Class: Genetic Information Processing > Transcription
